Exchange and demand reactions in uncultured Flavonifractor sp.
Subsystem of 1193534.0 (lanl/friendlyNets), a genome-scale metabolic model of uncultured Flavonifractor sp.. It holds 90 reactions.

Boundary reactions, extracellular space, both ways: H+; Fumarate; Galactose; Succinate; Pb; L-alanylglycine; ala-L-Thr-L; PPi; ala-L-glu-L; Salicin; L-Proline; Na+; Cd2+; Cbl; GLUM; D-Fructose; L-Glutamate; Cu2+; L-Leucine; D-Mannitol; chromate; Cys-Gly; L-Arginine; Ornithine; Ni2+; Maltose; K+; Nicotinamide ribonucleotide; Gly-Met; Phosphate; GABA; Citrate; ala-L-asp-L; Sucrose; L-Isoleucine; Dulcose; Gly-Phe; Spermidine; L-Aspartate; N-Acetyl-D-glucosamine; L-Alanine; Gly-Cys; Ursin; Putrescine; Gly-Gln; Riboflavin; Sorbitol; D-Alanine; Glycine; D-Mannose; Fe2+; Gly-Tyr; Phosphonate; Mn2+; Co2+; Hg2+; Ala-Leu; gly-asp-L; D-Glucose; TRHL; gly-pro-L; Mg; Sulfate; Gly-Leu; BIOT; Vitamin B12; gly-glu-L; L-Valine; Ala-Gln; Uracil; met-L-ala-L; gly-asn-L; Ala-His; Calomide; Ala-Ala; H2O; fe3; O2; CO2.

Boundary reactions, cytosol, leaves the system: S-Adenosyl-4-methylthio-2-oxobutanoate; Biomass; glycogen(n-1).

Boundary reactions, extracellular space, enters the system: Thiamin; Folate; L-Tryptophan; Zn2+; Ca2+; Heme; Cl-; 1,2-Diacyl-sn-glycerol dioctadecanoyl.